A KEGG organism pathway
Organism: Providencia hangzhouensis (Prokaryotes > Bacteria > Enterobacteria > Providencia) (part 7 of 8)
Projected from a reference pathway through KEGG orthologs, so not all of it need apply to this organism.

[Further reactions]
Uracil <=> Cytosine. Cytosine + H2O <=> Uracil + Ammonia (R00974, EC 3.5.4.1). Catalysed by cytosine/creatinine deaminase: PZ638_05605.
CMP <=> Cytidine. ATP + Cytidine <=> ADP + CMP (R00513, EC 2.7.1.48). Catalysed by uridine kinase: udk (PZ638_14735).
CMP <=> Cytidine. UTP + Cytidine <=> UDP + CMP (R00516). Catalysed by uridine kinase: udk.
CMP <=> Cytidine. GTP + Cytidine <=> GDP + CMP (R00517, EC 2.7.1.48). Catalysed by uridine kinase: udk.
CMP <=> Cytidine. dATP + Cytidine <=> dADP + CMP (R01548). Catalysed by uridine kinase: udk.
CMP <=> Cytidine. dGTP + Cytidine <=> dGDP + CMP (R02091). Catalysed by uridine kinase: udk.
CMP <=> Cytidine. dCTP + Cytidine <=> dCDP + CMP (R02371). Catalysed by uridine kinase: udk.
CMP <=> Cytidine. dUTP + Cytidine <=> dUDP + CMP (R02372). Catalysed by uridine kinase: udk.
CDP <=> CMP. ATP + CMP <=> ADP + CDP (R00512, EC 2.7.4.25). Catalysed by CMP/dCMP kinase: cmk (PZ638_14275).
dCTP <=> dUTP. dCTP + H2O <=> dUTP + Ammonia (R02325, EC 3.5.4.13). Catalysed by dCTP deaminase: dcd (PZ638_14730).
dUDP <=> dUMP. ATP + dUMP <=> ADP + dUDP (R02098, EC 2.7.4.9). Catalysed by dTMP kinase: tmk.
dUTP <=> UTP. UTP + Formate <=> dUTP + CO2 + H2O (R11635, EC 1.1.98.6). Catalysed by ribonucleoside-triphosphate reductase (formate): nrdD.
CTP <=> dCTP. CTP + Formate <=> dCTP + CO2 + H2O (R11636, EC 1.1.98.6). Catalysed by ribonucleoside-triphosphate reductase (formate): nrdD.
D-Lysine <=> 6-Amino-2-oxohexanoate. D-Lysine + 2-Oxo acid <=> 6-Amino-2-oxohexanoate + D-Amino acid (R02851, EC 2.6.1.21). Catalysed by D-alanine transaminase: PZ638_08440.
L-Serine <=> D-Serine (R00589, EC 5.1.1.10). Catalysed by amino-acid racemase: PZ638_12085; amino-acid racemase: alr.
D-Serine <=> Pyruvate. D-Serine <=> Pyruvate + Ammonia (R00221, EC 4.3.1.18). Catalysed by D-serine dehydratase: dsdA (PZ638_17985).
L-Serine <=> Dehydroalanine. L-Serine <=> Dehydroalanine + H2O (R00590, EC 4.3.1.17). Catalysed by L-serine dehydratase: PZ638_09960, PZ638_14620.
L-Serine <=> L-Cysteine. L-Serine + Hydrogen sulfide <=> L-Cysteine + H2O (R00891, EC 4.2.1.22). Catalysed by cystathionine beta-synthase: PZ638_00135.
L-Serine <=> 5,10-Methylenetetrahydromethanopterin. L-Serine + 5,6,7,8-Tetrahydromethanopterin <=> 5,10-Methylenetetrahydromethanopterin + Glycine + H2O (R09099, EC 2.1.2.1). Catalysed by glycine hydroxymethyltransferase: glyA.
Chitobiose <=> N-Acetyl-D-glucosamine. Chitobiose + H2O <=> 2 N-Acetyl-D-glucosamine (R00022, EC 3.2.1.52). Catalysed by beta-N-acetylhexosaminidase: nagZ (PZ638_09050), PZ638_20215.
Uroporphyrinogen I <=> Coproporphyrinogen I. Uroporphyrinogen I <=> Coproporphyrinogen I + 4 CO2 (R04972, EC 4.1.1.37). Catalysed by uroporphyrinogen decarboxylase: hemE.
Heme <=> Heme O. Heme + H2O + trans,trans-Farnesyl diphosphate <=> Heme O + Diphosphate (R07411, EC 2.5.1.141). Catalysed by heme o synthase: cyoE (PZ638_03595).
Hydroxyproline <=> L-1-Pyrroline-3-hydroxy-5-carboxylate. Hydroxyproline + NAD+ <=> L-1-Pyrroline-3-hydroxy-5-carboxylate + NADH + H+ (R03291, EC 1.5.1.2). Catalysed by pyrroline-5-carboxylate reductase: proC.
Hydroxyproline <=> L-1-Pyrroline-3-hydroxy-5-carboxylate. Hydroxyproline + NADP+ <=> L-1-Pyrroline-3-hydroxy-5-carboxylate + NADPH + H+ (R03293, EC 1.5.1.2). Catalysed by pyrroline-5-carboxylate reductase: proC.
alpha-D-Ribose 1-phosphate <=> D-Ribose 5-phosphate (R01057, EC 5.4.2.2, 5.4.2.7). Catalysed by phosphoglucomutase: pgm; phosphopentomutase: deoB (PZ638_02995).
UMP <=> UTP. UTP + H2O <=> UMP + Diphosphate (R00662, EC 3.6.1.9, 3.6.1.-). Catalysed by nucleoside triphosphate diphosphatase: mazG; nucleoside triphosphate pyrophosphatase: PZ638_17070.
UMP <=> Uridine. UMP + H2O <=> Uridine + Orthophosphate (R00963, EC 3.1.3.5). Catalysed by 5'-nucleotidase: PZ638_09060; 5'/3'-nucleotidase: surE; 5'-nucleotidase / UDP-sugar diphosphatase: ushA.
UMP <=> Uracil. UMP + Diphosphate <=> Uracil + 5-Phospho-alpha-D-ribose 1-diphosphate (R00966, EC 2.4.2.9). Catalysed by uracil phosphoribosyltransferase: upp (PZ638_09465).
UMP <=> Uridine. UTP + Uridine <=> UDP + UMP (R00967). Catalysed by uridine kinase: udk.
UMP <=> Uridine. GTP + Uridine <=> GDP + UMP (R00968, EC 2.7.1.48). Catalysed by uridine kinase: udk.
UMP <=> Uridine. ITP + Uridine <=> IDP + UMP (R00970). Catalysed by uridine kinase: udk.
UMP <=> Uridine. dGTP + Uridine <=> dGDP + UMP (R01880). Catalysed by uridine kinase: udk.
UMP <=> Uridine. dTTP + Uridine <=> dTDP + UMP (R02097). Catalysed by uridine kinase: udk.
UMP <=> Uridine. dCTP + Uridine <=> dCDP + UMP (R02327). Catalysed by uridine kinase: udk.
UMP <=> Uridine. dUTP + Uridine <=> dUDP + UMP (R02332). Catalysed by uridine kinase: udk.
UMP <=> Uracil. UMP + H2O <=> Uracil + D-Ribose 5-phosphate (R12955, EC 3.2.2.10). Catalysed by pyrimidine/purine-5'-nucleotide nucleosidase: ppnN.
Riboflavin <=> FMN. FMN + H2O <=> Riboflavin + Orthophosphate (R00548, EC 3.1.3.102, 3.1.3.2). Catalysed by acid phosphatase (class B): aphA (PZ638_10355); FMN hydrolase / 5-amino-6-(5-phospho-D-ribitylamino)uracil phosphatase: yigB.
Thiamin diphosphate <=> Thiamin monophosphate. Thiamin diphosphate + H2O <=> Thiamin monophosphate + Orthophosphate (R00615, EC 3.6.1.-). Catalysed by ribosome biogenesis GTPase / thiamine phosphate phosphatase: rsgA.
Thiamin diphosphate <=> Thiamin triphosphate. Thiamin diphosphate + ADP <=> Thiamin triphosphate + AMP (R11319, EC 2.7.4.3). Catalysed by adenylate kinase: adk.
Inositol 1-phosphate <=> myo-Inositol. Inositol 1-phosphate + H2O <=> myo-Inositol + Orthophosphate (R01185, EC 3.1.3.25). Catalysed by myo-inositol-1(or 4)-monophosphatase: suhB.
myo-Inositol <=> 2,4,6/3,5-Pentahydroxycyclohexanone. myo-Inositol + NAD+ <=> 2,4,6/3,5-Pentahydroxycyclohexanone + NADH + H+ (R01183, EC 1.1.1.18). Catalysed by myo-inositol 2-dehydrogenase / D-chiro-inositol 1-dehydrogenase: iolG (PZ638_05850).
2,4,6/3,5-Pentahydroxycyclohexanone <=> 3D-3,5/4-Trihydroxycyclohexane-1,2-dione. 2,4,6/3,5-Pentahydroxycyclohexanone <=> 3D-3,5/4-Trihydroxycyclohexane-1,2-dione + H2O (R02782, EC 4.2.1.44). Catalysed by inosose dehydratase: iolE (PZ638_05875).
3D-3,5/4-Trihydroxycyclohexane-1,2-dione <=> 5-Deoxy-D-glucuronate. 3D-3,5/4-Trihydroxycyclohexane-1,2-dione + H2O <=> 5-Deoxy-D-glucuronate (R08603, EC 3.7.1.22). Catalysed by 3D-(3,5/4)-trihydroxycyclohexane-1,2-dione acylhydrolase (decyclizing): iolD (PZ638_05845).
5-Deoxy-D-glucuronate <=> 2-Deoxy-5-keto-D-gluconic acid (R08503, EC 5.3.1.30). Catalysed by 5-deoxy-glucuronate isomerase: iolB (PZ638_05880).
2-Polyprenyl-6-methoxyphenol <=> 2-Polyprenyl-6-methoxy-1,4-benzoquinone. 2-Polyprenyl-6-methoxyphenol + Oxygen <=> 2-Polyprenyl-6-methoxy-1,4-benzoquinone + H2O (R08773, EC 1.14.13.-). Catalysed by 2-octaprenyl-6-methoxyphenol hydroxylase: ubiH.
2-Polyprenyl-6-methoxy-1,4-benzoquinone <=> 2-Polyprenyl-3-methyl-6-methoxy-1,4-benzoquinone. 2-Polyprenyl-6-methoxy-1,4-benzoquinone + S-Adenosyl-L-methionine <=> 2-Polyprenyl-3-methyl-6-methoxy-1,4-benzoquinone + S-Adenosyl-L-homocysteine (R08774). Catalysed by demethylmenaquinone methyltransferase / 2-methoxy-6-polyprenyl-1,4-benzoquinol methylase: ubiE.
2-Polyprenyl-3-methyl-6-methoxy-1,4-benzoquinone <=> 2-Polyprenyl-3-methyl-5-hydroxy-6-methoxy-1,4-benzoquinone. 2-Polyprenyl-3-methyl-6-methoxy-1,4-benzoquinone + Reduced acceptor + Oxygen <=> 2-Polyprenyl-3-methyl-5-hydroxy-6-methoxy-1,4-benzoquinone + Acceptor + H2O (R08775, EC 1.14.13.-). Catalysed by 3-demethoxyubiquinol 3-hydroxylase: ubiF.
Links Ubiquinol and Ubiquinone. 2 Ubiquinol + Oxygen + 4 H+ <=> 2 Ubiquinone + 2 H2O + 4 H+ (R11325, EC 7.1.1.7). Catalysed by cytochrome bd ubiquinol oxidase subunit I: PZ638_11980, cydA (PZ638_15240); cytochrome bd ubiquinol oxidase subunit II: cydB (PZ638_11985), cydB (PZ638_15235).
Links Ubiquinol and Ubiquinone. 2 Ubiquinol + Oxygen + 8 H+ <=> 2 Ubiquinone + 2 H2O + 8 H+ (R11335, EC 7.1.1.3). Catalysed by cytochrome o ubiquinol oxidase subunit II: cyoA (PZ638_03615); cytochrome o ubiquinol oxidase subunit I: cyoB (PZ638_03610).
meso-2,6-Diaminoheptanedioate <=> UDP-N-acetylmuramoyl-L-alanyl-gamma-D-glutamyl-meso-2,6-diaminopimelate. ATP + UDP-N-acetylmuramoyl-L-alanyl-D-glutamate + meso-2,6-Diaminoheptanedioate <=> ADP + Orthophosphate + UDP-N-acetylmuramoyl-L-alanyl-gamma-D-glutamyl-meso-2,6-diaminopimelate (R02788, EC 6.3.2.13). Catalysed by UDP-N-acetylmuramoyl-L-alanyl-D-glutamate--2,6-diaminopimelate ligase: murE (PZ638_06085).
UDP-N-acetylmuramoyl-L-alanyl-gamma-D-glutamyl-meso-2,6-diaminopimelate <=> UDP-N-acetylmuramoyl-L-alanyl-D-glutamyl-6-carboxy-L-lysyl-D-alanyl-D-alanine. ATP + UDP-N-acetylmuramoyl-L-alanyl-gamma-D-glutamyl-meso-2,6-diaminopimelate + D-Alanyl-D-alanine <=> ADP + Orthophosphate + UDP-N-acetylmuramoyl-L-alanyl-D-glutamyl-6-carboxy-L-lysyl-D-alanyl-D-alanine (R04617, EC 6.3.2.10). Catalysed by UDP-N-acetylmuramoyl-tripeptide--D-alanyl-D-alanine ligase: murF (PZ638_06090).
UDP-N-acetylmuramoyl-L-alanyl-D-glutamyl-6-carboxy-L-lysyl-D-alanyl-D-alanine <=> Undecaprenyl-diphospho-N-acetylmuramoyl-L-alanyl-D-glutamyl-meso-2,6-diaminopimeloyl-D-alanyl-D-alanine. UDP-N-acetylmuramoyl-L-alanyl-D-glutamyl-6-carboxy-L-lysyl-D-alanyl-D-alanine + di-trans,poly-cis-Undecaprenyl phosphate <=> UMP + Undecaprenyl-diphospho-N-acetylmuramoyl-L-alanyl-D-glutamyl-meso-2,6-diaminopimeloyl-D-alanyl-D-alanine (R05630, EC 2.7.8.13). Catalysed by phospho-N-acetylmuramoyl-pentapeptide-transferase: mraY (PZ638_06095).
Undecaprenyl-diphospho-N-acetylmuramoyl-L-alanyl-D-glutamyl-meso-2,6-diaminopimeloyl-D-alanyl-D-alanine <=> Undecaprenyl-diphospho-N-acetylmuramoyl-(N-acetylglucosamine)-L-alanyl-D-glutamyl-meso-2,6-diaminopimeloyl-D-alanyl-D-alanine. Undecaprenyl-diphospho-N-acetylmuramoyl-L-alanyl-D-glutamyl-meso-2,6-diaminopimeloyl-D-alanyl-D-alanine + UDP-N-acetyl-alpha-D-glucosamine <=> Undecaprenyl-diphospho-N-acetylmuramoyl-(N-acetylglucosamine)-L-alanyl-D-glutamyl-meso-2,6-diaminopimeloyl-D-alanyl-D-alanine + UDP (R05032, EC 2.4.1.227). Catalysed by UDP-N-acetylglucosamine--N-acetylmuramyl-(pentapeptide) pyrophosphoryl-undecaprenol N-acetylglucosamine transferase: murG (PZ638_06110).
UDP-glucose <=> D-Glucose 1-phosphate. UDP-glucose + H2O <=> UMP + D-Glucose 1-phosphate (R00287, EC 3.6.1.9). Catalysed by nucleoside triphosphate diphosphatase: mazG.
Sucrose <=> D-Glucose + D-Fructose. Sucrose + H2O <=> D-Fructose + D-Glucose (R00801, EC 3.2.1.26). Catalysed by beta-fructofuranosidase: PZ638_04900.
L-Gulonate <=> D-Fructuronate. L-Gulonate + NAD+ <=> D-Fructuronate + NADH + H+ (R10848, EC 1.1.1.380). Catalysed by L-gulonate 5-dehydrogenase: PZ638_20665.
3-Dehydro-L-gulonate <=> 3-Dehydro-L-gulonate 6-phosphate. 3-Dehydro-L-gulonate + ATP <=> 3-Dehydro-L-gulonate 6-phosphate + ADP (R07127, EC 2.7.1.53). Catalysed by L-xylulokinase: PZ638_17935.
L-Xylulose <=> L-Xylulose 5-phosphate. ATP + L-Xylulose <=> ADP + L-Xylulose 5-phosphate (R01901, EC 2.7.1.53). Catalysed by L-xylulokinase: PZ638_17935.
L-Xylulose <=> L-Xylulose 1-phosphate. ATP + L-Xylulose <=> ADP + L-Xylulose 1-phosphate (R01902, EC 2.7.1.5). Catalysed by rhamnulokinase: rhaB (PZ638_18530).
L-Xylulose 1-phosphate <=> Glycolaldehyde. L-Xylulose 1-phosphate <=> Glycerone phosphate + Glycolaldehyde (R01785, EC 4.1.2.19). Catalysed by rhamnulose-1-phosphate aldolase: rhaD (PZ638_18540).
O-Succinyl-L-homoserine <=> 2-Oxobutanoate. O-Succinyl-L-homoserine + H2O <=> 2-Oxobutanoate + Succinate + Ammonia (R00999, EC 2.5.1.48). Catalysed by cystathionine gamma-synthase: metB.
O-Succinyl-L-homoserine <=> L-Homocysteine. O-Succinyl-L-homoserine + Hydrogen sulfide <=> L-Homocysteine + Succinate (R01288, EC 2.5.1.48). Catalysed by cystathionine gamma-synthase: metB.
Indolepyruvate <=> Indole-3-acetaldehyde. Indolepyruvate <=> Indole-3-acetaldehyde + CO2 (R01974, EC 4.1.1.74). Catalysed by indolepyruvate decarboxylase: PZ638_04790, PZ638_11900.
3-Indoleacetonitrile <=> Indole-3-acetate. 3-Indoleacetonitrile + 2 H2O <=> Indole-3-acetate + Ammonia (R03093, EC 3.5.5.1). Catalysed by nitrilase: PZ638_02320.
4-Hydroxybenzoyl-CoA <=> 4-Hydroxybenzoate. 4-Hydroxybenzoyl-CoA + H2O <=> 4-Hydroxybenzoate + CoA (R01301, EC 3.1.2.23). Catalysed by 4-hydroxybenzoyl-CoA thioesterase: PZ638_02300.
Phenylacetyl-CoA <=> Phenylacetic acid. Phenylacetyl-CoA + H2O <=> Phenylacetic acid + CoA (R09840, EC 3.1.2.-). Catalysed by acyl-CoA thioesterase: paaI (PZ638_00860).
3,4-Dihydroxyphenylacetaldehyde <=> 3,4-Dihydroxyphenylacetate. 3,4-Dihydroxyphenylacetaldehyde + NAD+ + H2O <=> 3,4-Dihydroxyphenylacetate + NADH + H+ (R03300, EC 1.2.1.39). Catalysed by phenylacetaldehyde dehydrogenase: PZ638_02860.
3-Hydroxyanthranilate <=> Cinnavalininate. 2 3-Hydroxyanthranilate + 4 Oxygen <=> Cinnavalininate + 2 Superoxide + 2 Hydrogen peroxide + 2 H+ (R02670, EC 1.11.1.6). Catalysed by catalase: PZ638_08285.
Nicotinate D-ribonucleotide <=> Nicotinate. Nicotinate D-ribonucleotide + Diphosphate + ADP + Orthophosphate <=> Nicotinate + 5-Phospho-alpha-D-ribose 1-diphosphate + ATP + H2O + H+ (R01724, EC 6.3.4.21). Catalysed by nicotinate phosphoribosyltransferase: pncB (PZ638_14175).
Nicotinate <=> Nicotinamide. Nicotinamide + H2O <=> Nicotinate + Ammonia (R01268, EC 3.5.1.19). Catalysed by nicotinamidase/pyrazinamidase: pncA (PZ638_10135).
Nicotinate D-ribonucleotide <=> Deamino-NAD+. Deamino-NAD+ + H2O <=> AMP + Nicotinate D-ribonucleotide (R03004, EC 3.6.1.22, 3.6.1.9). Catalysed by NAD+ diphosphatase: nudC (PZ638_01845); nucleoside triphosphate diphosphatase: mazG.
Nicotinate D-ribonucleotide <=> Nicotinate D-ribonucleoside. Nicotinate D-ribonucleotide + H2O <=> Nicotinate D-ribonucleoside + Orthophosphate (R03346, EC 3.1.3.5). Catalysed by 5'-nucleotidase: PZ638_09060; 5'/3'-nucleotidase: surE; 5'-nucleotidase / UDP-sugar diphosphatase: ushA.
Nicotinate D-ribonucleoside <=> Nicotinate. Nicotinate D-ribonucleoside + Orthophosphate <=> Nicotinate + alpha-D-Ribose 1-phosphate + H+ (R02295, EC 2.4.2.1). Catalysed by purine-nucleoside phosphorylase: PZ638_20585; purine-nucleoside phosphorylase: deoD.
NAD+ <=> NADP+. ATP + NAD+ <=> ADP + NADP+ (R00104, EC 2.7.1.23). Catalysed by NAD+ kinase: nadK (PZ638_07195).
NAD+ <=> NADP+. NADPH + NAD+ <=> NADP+ + NADH (R00112, EC 1.6.1.1). Catalysed by NAD(P) transhydrogenase: sthA (PZ638_20040).
NAD+ <=> Nicotinamide. NAD+ + Histone N6-acetyl-L-lysine + H2O <=> Nicotinamide + Histone-L-lysine + O-Acetyl-ADP-ribose + H+ (R10633, EC 2.3.1.286). Catalysed by NAD-dependent protein deacetylase/lipoamidase: cobB (PZ638_09105).
NAD+ <=> Nicotinamide. NAD+ + Protein N6-acetyl-L-lysine + H2O <=> Nicotinamide + Protein lysine + O-Acetyl-ADP-ribose + H+ (R10634, EC 2.3.1.286). Catalysed by NAD-dependent protein deacetylase/lipoamidase: cobB.
NAD+ <=> NADP+. NADPH + NAD+ + H+ <=> NADP+ + NADH + H+ (R13176, EC 7.1.1.1). Catalysed by proton-translocating NAD(P)+ transhydrogenase subunit alpha: pntA (PZ638_11240); proton-translocating NAD(P)+ transhydrogenase subunit beta: pntB (PZ638_11235).
dGDP <=> dGTP. dGTP + Pyruvate <=> dGDP + Phosphoenolpyruvate (R01858, EC 2.7.1.40). Catalysed by pyruvate kinase: pyk, pykF.
dGDP <=> dGMP. ATP + dGMP <=> ADP + dGDP (R02090, EC 2.7.4.8). Catalysed by guanylate kinase: gmk.
dCDP <=> dCMP. ATP + dCMP <=> ADP + dCDP (R01665, EC 2.7.4.25). Catalysed by CMP/dCMP kinase: cmk.
L-Galactonate <=> D-Tagaturonate. L-Galactonate + NAD+ <=> D-Tagaturonate + NADH + H+ (R12146, EC 1.1.1.414). Catalysed by L-galactonate 5-dehydrogenase: PZ638_07500.
L-Alanine <=> D-Alanine (R00401, EC 5.1.1.1). Catalysed by alanine racemase: alr (PZ638_02555), alr (PZ638_10105).
Formate <=> CO2. Formate + NAD+ <=> H+ + CO2 + NADH (R00519, EC 1.17.1.9). Catalysed by formate dehydrogenase major subunit: fdnG (PZ638_20715); formate dehydrogenase iron-sulfur subunit: fdxH (PZ638_20710); formate dehydrogenase subunit gamma: fdoI (PZ638_20705).
Formyl-CoA <=> Oxalyl-CoA. Oxalyl-CoA <=> Formyl-CoA + CO2 (R01908, EC 4.1.1.8). Catalysed by oxalyl-CoA decarboxylase: oxc (PZ638_20695).
Formyl-CoA + Oxalate <=> Oxalyl-CoA + Formate. Formyl-CoA + Oxalate <=> Formate + Oxalyl-CoA (R07290, EC 2.8.3.16). Catalysed by formyl-CoA transferase: frc (PZ638_20685), frc (PZ638_20700).
L-Arginine <=> D-Arginine (R00567, EC 5.1.1.10). Catalysed by amino-acid racemase: PZ638_12085; amino-acid racemase: alr.
D-Arginine <=> 5-Guanidino-2-oxopentanoate. D-Arginine + 2-Oxo acid <=> 5-Guanidino-2-oxopentanoate + D-Amino acid (R02924, EC 2.6.1.21). Catalysed by D-alanine transaminase: PZ638_08440.
Indole <=> L-Tryptophan. L-Tryptophan + H2O <=> Indole + Pyruvate + Ammonia (R00673, EC 4.1.99.1). Catalysed by tryptophanase: PZ638_17155.
Indole <=> L-Tryptophan. L-Serine + Indole <=> L-Tryptophan + H2O (R00674, EC 4.2.1.20). Catalysed by tryptophan synthase alpha chain: trpA; tryptophan synthase beta chain: trpB.
Pyridoxal phosphate <=> Pyridoxamine phosphate. Pyridoxamine phosphate + H2O + Oxygen <=> Pyridoxal phosphate + Ammonia + Hydrogen peroxide (R00277, EC 1.4.3.5). Catalysed by pyridoxamine 5'-phosphate oxidase: pdxH.
Pyridoxamine phosphate <=> Pyridoxamine. ATP + Pyridoxamine <=> ADP + Pyridoxamine phosphate (R02493, EC 2.7.1.35). Catalysed by pyridoxine kinase: pdxK, pdxY.
D-Gluconic acid <=> 6-Phospho-D-gluconate. ATP + D-Gluconic acid <=> ADP + 6-Phospho-D-gluconate (R01737, EC 2.7.1.12). Catalysed by gluconokinase: gntK (PZ638_02105).
2-Dehydro-3-deoxy-D-gluconate <=> (4S)-4,6-Dihydroxy-2,5-dioxohexanoate. 2-Dehydro-3-deoxy-D-gluconate + NAD+ <=> (4S)-4,6-Dihydroxy-2,5-dioxohexanoate + NADH + H+ (R01542, EC 1.1.1.127). Catalysed by 2-dehydro-3-deoxy-D-gluconate 5-dehydrogenase: kduD (PZ638_01685).
O-Phospho-L-serine <=> L-Cysteine. O-Phospho-L-serine + Hydrogen sulfide <=> L-Cysteine + Orthophosphate (R07274, EC 2.5.1.47). Catalysed by cysteine synthase: cysK.
Thiamine <=> Thiamin monophosphate. ATP + Thiamine <=> ADP + Thiamin monophosphate (R02134, EC 2.7.1.89). Catalysed by thiamine kinase: PZ638_09045.
Thymine <=> Thymidine. Thymidine + Orthophosphate <=> Thymine + 2-Deoxy-D-ribose 1-phosphate (R01570, EC 2.4.2.4). Catalysed by thymidine phosphorylase: deoA (PZ638_02990).
Thymidine <=> dTMP. ATP + Thymidine <=> ADP + dTMP (R01567, EC 2.7.1.21). Catalysed by thymidine kinase: PZ638_10205.
dTTP <=> dTMP. dTTP + H2O <=> dTMP + Diphosphate (R11323, EC 3.6.1.9, 3.6.1.-). Catalysed by nucleoside triphosphate diphosphatase: mazG; nucleoside triphosphate pyrophosphatase: PZ638_17070.
dTMP <=> Thymine. dTMP + H2O <=> Thymine + 2-Deoxy-D-ribose 1-phosphate (R12956, EC 3.2.2.10). Catalysed by pyrimidine/purine-5'-nucleotide nucleosidase: ppnN.
Thymidine <=> dTMP. dTMP + H2O <=> Thymidine + Orthophosphate (R01569, EC 3.1.3.5, 3.1.3.89). Catalysed by 5'-nucleotidase: PZ638_09060; 5'/3'-nucleotidase: surE; 5'-deoxynucleotidase: yfbR; 5'-nucleotidase / UDP-sugar diphosphatase: ushA.
7,8-Diaminononanoate <=> 8-Amino-7-(carboxyamino)nonanoate. 7,8-Diaminononanoate + CO2 <=> 8-Amino-7-(carboxyamino)nonanoate (R12933, EC 6.3.3.3). Catalysed by dethiobiotin synthetase: bioD.
3-Hydroxypimeloyl-CoA <=> 3-Oxopimeloyl-CoA. 3-Hydroxypimeloyl-CoA + NAD+ <=> 3-Oxopimeloyl-CoA + NADH + H+ (R05305, EC 1.1.1.35). Catalysed by 3-hydroxyacyl-CoA dehydrogenase / enoyl-CoA hydratase / 3-hydroxybutyryl-CoA epimerase: fadJ; 3-hydroxyacyl-CoA dehydrogenase / enoyl-CoA hydratase / 3-hydroxybutyryl-CoA epimerase / enoyl-CoA isomerase: fadB.
3-Oxopimeloyl-CoA <=> Glutaryl-CoA. 3-Oxopimeloyl-CoA + CoA <=> Glutaryl-CoA + Acetyl-CoA (R05586, EC 2.3.1.16). Catalysed by acetyl-CoA acyltransferase: fadA, fadI.
Biotin <=> Biotinyl-5'-AMP. ATP + Biotin <=> Diphosphate + Biotinyl-5'-AMP (R01074, EC 6.3.4.15). Catalysed by BirA family transcriptional regulator, biotin operon repressor / biotin---[acetyl-CoA-carboxylase] ligase: birA (PZ638_19975).
Biotinyl-5'-AMP <=> Holo-[carboxylase]. Biotinyl-5'-AMP + Apo-[carboxylase] <=> AMP + Holo-[carboxylase] (R05145, EC 6.3.4.15). Catalysed by BirA family transcriptional regulator, biotin operon repressor / biotin---[acetyl-CoA-carboxylase] ligase: birA.
Urea <=> HCO3-. Urea + 2 H2O <=> HCO3- + 2 Ammonia (R13420, EC 3.5.1.5). Catalysed by urease subunit alpha: ureC (PZ638_16470); urease subunit beta: PZ638_16465; urease subunit gamma: PZ638_16460.
HCO3- <=> CO2. HCO3- + H+ <=> CO2 + H2O (R10092, EC 4.2.1.1). Catalysed by carbonic anhydrase: can (PZ638_05035).
S-Adenosyl-L-homocysteine <=> S-Inosyl-L-homocysteine. S-Adenosyl-L-homocysteine + H2O <=> S-Inosyl-L-homocysteine + Ammonia (R00193, EC 3.5.4.28). Catalysed by 5-methylthioadenosine/S-adenosylhomocysteine deaminase: PZ638_03230.
Tetrahydrobiopterin <=> 7,8-Dihydrobiopterin. Tetrahydrobiopterin + NADP+ <=> 7,8-Dihydrobiopterin + NADPH + H+ (R11765, EC 1.5.1.3). Catalysed by dihydrofolate reductase: folA.
O-Acetyl-L-serine <=> S-Sulfo-L-cysteine. O-Acetyl-L-serine + Thiosulfate <=> S-Sulfo-L-cysteine + Acetate (R03132, EC 2.5.1.144). Catalysed by S-sulfo-L-cysteine synthase (O-acetyl-L-serine-dependent): cysM (PZ638_07685).
N-Acetylneuraminate <=> N-Acetyl-D-mannosamine. N-Acetylneuraminate <=> N-Acetyl-D-mannosamine + Pyruvate (R01811, EC 4.1.3.3). Catalysed by N-acetylneuraminate lyase: PZ638_17520.
Galactosylceramide <=> Sulfatide. Sulfatide + H2O <=> Galactosylceramide + Sulfate (R04856, EC 3.1.6.1). Catalysed by arylsulfatase: PZ638_01740.
Reduced FMN <=> Prenylated FMNH2. Dimethylallyl phosphate + Reduced FMN <=> Prenylated FMNH2 + Orthophosphate (R11225, EC 2.5.1.129). Catalysed by flavin prenyltransferase: PZ638_08065.
2-Hydroxyhepta-2,4-dienedioate <=> 2,4-Dihydroxyhept-2-enedioate. 2-Hydroxyhepta-2,4-dienedioate + H2O <=> 2,4-Dihydroxyhept-2-enedioate (R06897, EC 4.2.1.-). Catalysed by 2-oxo-hept-3-ene-1,7-dioate hydratase: hpaH (PZ638_03975).
2-Oxohept-3-enedioate <=> 2,4-Dihydroxyhept-2-enedioate. 2-Oxohept-3-enedioate + H2O <=> 2,4-Dihydroxyhept-2-enedioate (R04132, EC 4.2.1.-). Catalysed by 2-oxo-hept-3-ene-1,7-dioate hydratase: hpaH.
S-(Hydroxymethyl)glutathione <=> S-Formylglutathione. S-(Hydroxymethyl)glutathione + NAD+ <=> S-Formylglutathione + NADH + H+ (R06983, EC 1.1.1.284). Catalysed by S-(hydroxymethyl)glutathione dehydrogenase / alcohol dehydrogenase: PZ638_06550.
S-Formylglutathione <=> Formate. S-Formylglutathione + H2O <=> Formate + Glutathione (R00527, EC 3.1.2.12). Catalysed by S-formylglutathione hydrolase: fghA (PZ638_06555).
Trimethylamine <=> Trimethylamine N-oxide. Trimethylamine + 2 Ferricytochrome c + H2O <=> Trimethylamine N-oxide + 2 Ferrocytochrome c + 2 H+ (R02560, EC 1.7.2.3). Catalysed by trimethylamine-N-oxide reductase (cytochrome c): torA (PZ638_05575).
Molybdoenzyme molybdenum cofactor <=> Guanylyl molybdenum cofactor. Molybdoenzyme molybdenum cofactor + GTP <=> Guanylyl molybdenum cofactor + Diphosphate (R11581, EC 2.7.7.77). Catalysed by molybdenum cofactor guanylyltransferase: mobA (PZ638_01425).
Molybdoenzyme molybdenum cofactor <=> Cytidylyl molybdenum cofactor. Molybdoenzyme molybdenum cofactor + CTP <=> Cytidylyl molybdenum cofactor + Diphosphate (R11582, EC 2.7.7.76). Catalysed by molybdenum cofactor cytidylyltransferase: PZ638_04780.
5-Oxoproline <=> L-Glutamate. ATP + 5-Oxoproline + 2 H2O <=> ADP + Orthophosphate + L-Glutamate (R00251, EC 3.5.2.9). Catalysed by 5-oxoprolinase (ATP-hydrolysing) subunit A: PZ638_08380.
Propanoate <=> Propanoyl-CoA. ATP + Propanoate + CoA <=> AMP + Diphosphate + Propanoyl-CoA (R00925, EC 6.2.1.1). Catalysed by acetyl-CoA synthetase: acs.
Propanoate <=> Propanoyl-CoA. Acetyl-CoA + Propanoate <=> Acetate + Propanoyl-CoA (R00928, EC 2.8.3.1). Catalysed by propionate CoA-transferase: PZ638_18205.
Propanoate <=> Propanoyl phosphate. ATP + Propanoate <=> ADP + Propanoyl phosphate (R01353, EC 2.7.2.1). Catalysed by acetate kinase: ackA.
D-Galactosamine 6-phosphate <=> D-Tagatose 6-phosphate. D-Galactosamine 6-phosphate + H2O <=> D-Tagatose 6-phosphate + Ammonia (R08365, EC 3.5.99.-). Catalysed by D-galactosamine 6-phosphate deaminase/isomerase: PZ638_01720.
D-Tagatose 6-phosphate <=> D-Tagatose 1,6-bisphosphate. D-Tagatose 6-phosphate + ATP <=> D-Tagatose 1,6-bisphosphate + ADP (R03236, EC 2.7.1.11). Catalysed by 6-phosphofructokinase 1: pfkA.
D-Tagatose 1,6-bisphosphate <=> D-Glyceraldehyde 3-phosphate. D-Tagatose 1,6-bisphosphate <=> Glycerone phosphate + D-Glyceraldehyde 3-phosphate (R01069, EC 4.1.2.40). Catalysed by tagatose 1,6-diphosphate aldolase GatY/KbaY: PZ638_01750; D-tagatose-1,6-bisphosphate aldolase subunit GatZ/KbaZ: kbaZ (PZ638_01725).
D-Tagatose 6-phosphate <=> D-Tagatose 1,6-bisphosphate. CTP + D-Tagatose 6-phosphate <=> CDP + D-Tagatose 1,6-bisphosphate (R03237, EC 2.7.1.11). Catalysed by 6-phosphofructokinase 1: pfkA.
D-Tagatose 6-phosphate <=> D-Tagatose 1,6-bisphosphate. UTP + D-Tagatose 6-phosphate <=> UDP + D-Tagatose 1,6-bisphosphate (R03238, EC 2.7.1.11). Catalysed by 6-phosphofructokinase 1: pfkA.
D-Tagatose 6-phosphate <=> D-Tagatose 1,6-bisphosphate. ITP + D-Tagatose 6-phosphate <=> IDP + D-Tagatose 1,6-bisphosphate (R03239, EC 2.7.1.11). Catalysed by 6-phosphofructokinase 1: pfkA.
myo-Inositol 4-phosphate <=> myo-Inositol. myo-Inositol 4-phosphate + H2O <=> myo-Inositol + Orthophosphate (R01186, EC 3.1.3.25). Catalysed by myo-inositol-1(or 4)-monophosphatase: suhB.
Glycerone <=> Glycerone phosphate. Phosphoenolpyruvate + Glycerone <=> Pyruvate + Glycerone phosphate (R01012, EC 2.7.1.121). Catalysed by phosphoenolpyruvate---glycerone phosphotransferase subunit DhaK: PZ638_12700; phosphoenolpyruvate---glycerone phosphotransferase subunit DhaL: dhaL (PZ638_12695).
Putrescine <=> N-Acetylputrescine. Acetyl-CoA + Putrescine <=> CoA + N-Acetylputrescine (R01154, EC 2.3.1.57). Catalysed by diamine N-acetyltransferase: PZ638_03330, PZ638_05540, speG (PZ638_09450).
3,4-Dihydroxymandelaldehyde <=> 3,4-Dihydroxyphenylethyleneglycol. 3,4-Dihydroxyphenylethyleneglycol + NAD+ <=> 3,4-Dihydroxymandelaldehyde + NADH + H+ (R04880, EC 1.1.1.1). Catalysed by S-(hydroxymethyl)glutathione dehydrogenase / alcohol dehydrogenase: PZ638_06550; acetaldehyde dehydrogenase / alcohol dehydrogenase: adhE.
Creatinine <=> N-Methylhydantoin. Creatinine + H2O <=> N-Methylhydantoin + Ammonia (R02922, EC 3.5.4.21). Catalysed by cytosine/creatinine deaminase: PZ638_05605.
L-Glutamate 5-semialdehyde <=> L-Glutamate. L-Glutamate 5-semialdehyde + NAD+ + H2O <=> L-Glutamate + NADH + H+ (R00245, EC 1.2.1.88). Catalysed by RHH-type transcriptional regulator, proline utilization regulon repressor / proline dehydrogenase / delta 1-pyrroline-5-carboxylate dehydrogenase: putA.
3'-Phosphoadenylyl sulfate <=> Adenylyl sulfate. 3'-Phosphoadenylyl sulfate + H2O <=> Adenylyl sulfate + Orthophosphate (R00508, EC 3.1.3.7). Catalysed by 3'(2'), 5'-bisphosphate nucleotidase: cysQ (PZ638_19245).
Raffinose <=> Melibiose. Raffinose + H2O <=> Melibiose + D-Fructose (R02410, EC 3.2.1.26). Catalysed by beta-fructofuranosidase: PZ638_04900.
Stachyose <=> D-Gal alpha 1->6D-Gal alpha 1->6D-Glucose. Stachyose + H2O <=> D-Gal alpha 1->6D-Gal alpha 1->6D-Glucose + D-Fructose (R03635, EC 3.2.1.26). Catalysed by beta-fructofuranosidase: PZ638_04900.
sn-Glycerol 3-phosphate <=> Glycerone phosphate. sn-Glycerol 3-phosphate + NAD+ <=> Glycerone phosphate + NADH + H+ (R00842, EC 1.1.1.94). Catalysed by glycerol-3-phosphate dehydrogenase (NAD(P)+): gpsA (PZ638_20400).
sn-Glycerol 3-phosphate <=> Glycerone phosphate. sn-Glycerol 3-phosphate + NADP+ <=> Glycerone phosphate + NADPH + H+ (R00844, EC 1.1.1.94). Catalysed by glycerol-3-phosphate dehydrogenase (NAD(P)+): gpsA.
sn-Glycerol 3-phosphate <=> Glycerol. ATP + Glycerol <=> ADP + sn-Glycerol 3-phosphate (R00847, EC 2.7.1.30). Catalysed by glycerol kinase: PZ638_05245, glpK (PZ638_20170).
sn-Glycerol 3-phosphate <=> Glycerone phosphate. sn-Glycerol 3-phosphate + FAD <=> Glycerone phosphate + FADH2 (R00848, EC 1.1.5.3). Catalysed by glycerol-3-phosphate dehydrogenase: glpD (PZ638_00960), PZ638_05250, glpA (PZ638_17335); glycerol-3-phosphate dehydrogenase subunit B: glpB (PZ638_17330); glycerol-3-phosphate dehydrogenase subunit C: glpC (PZ638_17325).
sn-Glycerol 3-phosphate <=> 1-Acyl-sn-glycerol 3-phosphate. Acyl phosphate + sn-Glycerol 3-phosphate <=> 1-Acyl-sn-glycerol 3-phosphate + Orthophosphate (R12241, EC 2.3.1.275). Catalysed by acyl phosphate:glycerol-3-phosphate acyltransferase: plsY (PZ638_16290).
1-Organyl-2-lyso-sn-glycero-3-phosphocholine <=> 1-Radyl-2-acyl-sn-glycero-3-phosphocholine. 1-Radyl-2-acyl-sn-glycero-3-phosphocholine + H2O <=> 1-Organyl-2-lyso-sn-glycero-3-phosphocholine + Carboxylate (R07387, EC 3.1.1.4). Catalysed by phospholipase A1/A2: pldA.
1,2-Diacyl-sn-glycerol <=> Phosphatidate. ATP + 1,2-Diacyl-sn-glycerol <=> ADP + Phosphatidate (R02240, EC 2.7.1.107). Catalysed by diacylglycerol kinase (ATP): PZ638_02000.
N-Acetyl-D-glucosamine 6-phosphate <=> D-Glucosamine 6-phosphate. N-Acetyl-D-glucosamine 6-phosphate + H2O <=> D-Glucosamine 6-phosphate + Acetate (R02059, EC 3.5.1.25). Catalysed by N-acetylglucosamine-6-phosphate deacetylase: PZ638_15040, nagA (PZ638_15420).
N-Acetyl-D-glucosamine 6-phosphate <=> N-Acetyl-D-mannosamine 6-phosphate (R02087, EC 5.1.3.9). Catalysed by N-acylglucosamine-6-phosphate 2-epimerase: PZ638_17495.
N-Acetyl-D-glucosamine 6-phosphate <=> N-Acetylmuramic acid 6-phosphate. (R)-Lactate + N-Acetyl-D-glucosamine 6-phosphate <=> N-Acetylmuramic acid 6-phosphate + H2O (R08555, EC 4.2.1.126). Catalysed by N-acetylmuramic acid 6-phosphate etherase: murQ (PZ638_01520), murQ (PZ638_14845).
Ethylene glycol <=> Glycolaldehyde. Ethylene glycol + NAD+ <=> Glycolaldehyde + NADH + H+ (R01781, EC 1.1.1.77). Catalysed by lactaldehyde reductase: fucO (PZ638_18550).
5-Dehydro-4-deoxy-D-glucuronate <=> (4S)-4,6-Dihydroxy-2,5-dioxohexanoate (R04383, EC 5.3.1.17). Catalysed by 4-deoxy-L-threo-5-hexosulose-uronate ketol-isomerase: kduI (PZ638_01690).
4-Deoxy-L-threo-hex-4-enopyranuronate <=> 5-Dehydro-4-deoxy-D-glucuronate (R13196, EC 4.2.99.25). Catalysed by unsaturated pyranuronate lyase: PZ638_00325.
CDP-diacylglycerol <=> Phosphatidylglycerophosphate. CDP-diacylglycerol + sn-Glycerol 3-phosphate <=> CMP + Phosphatidylglycerophosphate (R01801, EC 2.7.8.5). Catalysed by CDP-diacylglycerol---glycerol-3-phosphate 3-phosphatidyltransferase: pgsA (PZ638_12915).
Phosphatidylglycerophosphate <=> Phosphatidylglycerol. Phosphatidylglycerophosphate + H2O <=> Phosphatidylglycerol + Orthophosphate (R02029, EC 3.1.3.27). Catalysed by phosphatidylglycerophosphatase A: pgpA (PZ638_03475); phosphatidylglycerophosphatase B: PZ638_10425.
Cardiolipin <=> Phosphatidylglycerol. 2 Phosphatidylglycerol <=> Cardiolipin + Glycerol (R07390, EC 2.7.8.-). Catalysed by cardiolipin synthase A/B: cls (PZ638_10255).
D-Glucose 6-phosphate <=> D-Fructose 6-phosphate (R00771, EC 5.3.1.9). Catalysed by glucose-6-phosphate isomerase: pgi.
D-Ornithine <=> 5-Amino-2-oxopentanoic acid. D-Ornithine + 2-Oxo acid <=> 5-Amino-2-oxopentanoic acid + D-Amino acid (R02459, EC 2.6.1.21). Catalysed by D-alanine transaminase: PZ638_08440.
Glutathione <=> Cys-Gly. Glutathione + H2O <=> Cys-Gly + L-Glutamate (R00494, EC 3.4.19.13). Catalysed by gamma-glutamyltranspeptidase / glutathione hydrolase: ggt (PZ638_03410).

This pathway is Metabolic pathways - Providencia hangzhouensis.
KEGG pathway phag01100
